One subsystem of filtered-Reactions.tbl (DriesClose/Validation-PaRMMoSaHN), a genome-scale metabolic model of an organism or community that the file does not name: 19 reactions and 3 genes.

1. (3R)-3-Hydroxypalmitoyl-[acyl-carrier-protein]:NADP+ oxidoreductase, EC 1.1.1.100
   NADP + R-3-hydroxypalmitoyl-acyl-carrierprotein- <-> H+ + NADPH + 3-oxohexadecanoyl-acp  (cytosol)
   Genes: NOEMGP_14435

2. (3R)-3-Hydroxyhexanoyl-[acyl-carrier-protein]:NADP+ oxidoreductase, EC 1.1.1.100
   NADP + D-3-Hydroxyhexanoyl-[acp] <-> H+ + NADPH + 3-Oxohexanoyl-[acp]  (cytosol)
   Genes: NOEMGP_14435

3. (3R)-3-Hydroxybutanoyl-[acyl-carrier protein]:NADP+ oxidoreductase, EC 1.1.1.100
   NADP + (R)-3-Hydroxybutanoyl-[acyl-carrier protein] <-> H+ + NADPH + Acetoacetyl-ACP  (cytosol)
   Genes: NOEMGP_14435

4. (3R)-3-Hydroxydodecanoyl-[acyl-carrier-protein]:NADP+ oxidoreductase, EC 1.1.1.100
   NADP + D-3-Hydroxydodecanoyl-[acp] <-> H+ + NADPH + 3-oxododecanoyl-acp  (cytosol)
   Genes: NOEMGP_14435

5. (3R)-3-Hydroxyoctanoyl-[acyl-carrier-protein]:NADP+ oxidoreductase, EC 1.1.1.100
   NADP + (R)-3-Hydroxyoctanoyl-[acyl-carrier protein] <-> H+ + NADPH + 3-oxooctanoyl-acp  (cytosol)
   Genes: NOEMGP_14435

6. (3R)-3-Hydroxytetradecanoyl-[acyl-carrier-protein]:NADP+ oxidoreductase, EC 1.1.1.100
   NADP + HMA <-> H+ + NADPH + 3-oxotetradecanoyl-acp  (cytosol)
   Genes: NOEMGP_14435

7. Octanoyl-[acyl-carrier protein]:malonyl-[acyl-carrier-protein] C-acyltransferase (decarboxylating), EC 2.3.1.179, 2.3.1.41
   H+ + Octanoyl-ACP + Malonyl-acyl-carrierprotein- -> CO2 + 3-oxodecanoyl-acp + ACP  (cytosol)
   Genes: NOEMGP_14415 or NOEMGP_14440

8. (3R)-3-Hydroxydecanoyl-[acyl-carrier-protein]:NADP+ oxidoreductase, EC 1.1.1.100
   H+ + NADPH + 3-oxodecanoyl-acp -> NADP + (R)-3-Hydroxydecanoyl-[acyl-carrier protein]  (cytosol)
   Genes: NOEMGP_14435

9. Tetradecanoyl-[acyl-carrier protein]:malonyl-[acyl-carrier-protein] C-acyltransferase (decarboxylating), EC 2.3.1.179, 2.3.1.41
   H+ + Malonyl-acyl-carrierprotein- + Myristoyl-ACP -> CO2 + 3-oxohexadecanoyl-acp + ACP  (cytosol)
   Genes: NOEMGP_14415 or NOEMGP_14440

10. dodecanoyl-[acyl-carrier-protein]:malonyl-[acyl-carrier-protein] C-acyltransferase (decarboxylating), EC 2.3.1.179, 2.3.1.41
   H+ + Malonyl-acyl-carrierprotein- + Dodecanoyl-ACP -> CO2 + 3-oxotetradecanoyl-acp + ACP  (cytosol)
   Genes: NOEMGP_14415 or NOEMGP_14440

11. butyryl-[acyl-carrier protein]:malonyl-[acyl-carrier-protein] C-acyltransferase (decarboxylating), EC 2.3.1.179, 2.3.1.41
   H+ + Malonyl-acyl-carrierprotein- + Butyryl-ACP -> CO2 + 3-Oxohexanoyl-[acp] + ACP  (cytosol)
   Genes: NOEMGP_14415 or NOEMGP_14440

12. Acyl-[acyl-carrier-protein]:malonyl-[acyl-carrier-protein] C-acyltransferase (decarboxylating), EC 2.3.1.179, 2.3.1.41
   H+ + Malonyl-acyl-carrierprotein- + Acetyl-ACP -> CO2 + Acetoacetyl-ACP + ACP  (cytosol)
   Genes: NOEMGP_14415 or NOEMGP_14440

13. Decanoyl-[acyl-carrier protein]:malonyl-[acyl-carrier-protein] C-acyltransferase (decarboxylating), EC 2.3.1.179, 2.3.1.41
   H+ + Malonyl-acyl-carrierprotein- + Decanoyl-ACP -> CO2 + 3-oxododecanoyl-acp + ACP  (cytosol)
   Genes: NOEMGP_14415 or NOEMGP_14440

14. hexanoyl-[acyl-carrier protein]:malonyl-[acyl-carrier-protein] C-acyltransferase (decarboxylating), EC 2.3.1.179, 2.3.1.41
   H+ + Malonyl-acyl-carrierprotein- + Hexanoyl-ACP -> CO2 + 3-oxooctanoyl-acp + ACP  (cytosol)
   Genes: NOEMGP_14415 or NOEMGP_14440

15. 3-oxoacyl-[acyl-carrier-protein] reductase (n-C12:1), EC 1.1.1.100
   H+ + NADPH + 3-oxo-cis-dodec-5-enoyl-[acyl-carrier protein] <-> NADP + (R)-3-hydroxy-cis-dodec-5-enoyl-[acyl-carrier protein]  (cytosol)
   Genes: NOEMGP_14435

16. 3-oxoacyl-[acyl-carrier-protein] reductase (n-C14:1), EC 1.1.1.100
   H+ + NADPH + 3-oxo-cis-myristol-7-eoyl-[acyl-carrier protein] <-> NADP + (R)-3-hydroxy-cis-myristol-7-eoyl-[acyl-carrier protein]  (cytosol)
   Genes: NOEMGP_14435

17. 3-oxoacyl-[acyl-carrier-protein] reductase (n-C16:1), EC 1.1.1.100
   H+ + NADPH + 3-oxo-cis-palm-9-eoyl-[acyl-carrier protein] <-> NADP + (R)-3-hydroxy-cis-palm-9-eoyl-[acyl-carrier protein]  (cytosol)
   Genes: NOEMGP_14435

18. 3-oxoacyl-[acyl-carrier-protein] reductase (n-C18:0), EC 1.1.1.100
   H+ + NADPH + 3-Oxooctadecanoyl-[acyl-carrier protein] <-> NADP + R-3-Hydroxyoctadecanoyl-acyl-carrierprotein-  (cytosol)
   Genes: NOEMGP_14435

19. 3-oxoacyl-[acyl-carrier-protein] reductase (n-C18:1), EC 1.1.1.100
   H+ + NADPH + 3-oxo-cis-vacc-11-enoyl-[acyl-carrier protein] <-> NADP + (R)-3-hydroxy-cis-vacc-11-enoyl-[acyl-carrier protein]  (cytosol)
   Genes: NOEMGP_14435

Genes: NOEMGP_14435, NOEMGP_14415, NOEMGP_14440

Subsystem: petroselinate biosynthesis